Path2Models BMID000000140968: Riboflavin metabolism
Organism: Escherichia coli (strain 55989 / EAEC)
13 reactions and 18 genes.
The model assigns no subsystems; reactions are grouped by the KEGG pathway of their KEGG reaction, so a group may be only a fragment of its pathway. Arrows are two-way because the pipeline did not curate directions.

- H(+) + ATP + flavin mononucleotide <-> diphosphate(3-) + FAD in the intracellular. ATP:FMN adenylyltransferase (EC 2.7.7.2), encoded by EC55989_0024 or MetaCyc_GJOM_24_MONOMER.
- 3 H2O + GTP <-> 2 H(+) + diphosphate(3-) + formate + 2,5-diamino-4-hydroxy-6-(5-phosphonatoribosylamino)pyrimidine(3-) in the intracellular. GTP 7,8-8,9-dihydrolase (diphosphate-forming) (EC 3.5.4.25), encoded by EC55989_1438 or MetaCyc_GJOM_1470_MONOMER.
- H(+) + H2O + 2,5-diamino-4-hydroxy-6-(5-phosphonatoribosylamino)pyrimidine(3-) <-> NH4(+) + 5-amino-6-(5-phospho-D-ribosylamino)uracil in the intracellular. 2,5-Diamino-6-hydroxy-4-(5-phosphoribosylamino)-pyrimidine 2-aminohydrolase (EC 3.5.4.26), encoded by EC55989_0424 or MetaCyc_GJOM_428_MONOMER.
- H(+) + 5-amino-6-(5-phospho-D-ribosylamino)uracil + NADPH <-> 5-amino-6-(5-phospho-D-ribitylamino)uracil + NADP(+) in the intracellular. 5-amino-6-(5-phosphoribitylamino)uracil:NADP+ 1'-oxidoreductase (EC 1.1.1.193), encoded by EC55989_0424 or MetaCyc_GJOM_428_MONOMER.
- 5-amino-6-(D-ribitylamino)uracil + phosphate <-> 5-amino-6-(5-phospho-D-ribitylamino)uracil + H2O in the intracellular. R07280 (EC 3.1.3.-), no gene assigned.
- 2 H(+) + flavin mononucleotide + NADPH <-> FMNH2 + NADP(+) in the intracellular. FMNH2:NADP+ oxidoreductase (EC 1.5.1.-, 1.5.1.29, 1.5.1.38, 1.5.1.39), encoded by EC55989_0986 or EC55989_4319 or MetaCyc_GJOM_4392_MONOMER or MetaCyc_GJOM_1003_MONOMER.
- 2 H(+) + NADH(2-) + flavin mononucleotide <-> FMNH2 + NAD(+) in the intracellular. FMNH2:NAD+ oxidoreductase (EC 1.5.1.-, 1.5.1.29, 1.5.1.39, 1.5.1.41, 1.5.1.42), encoded by EC55989_4319 or EC55989_0986.
- H(+) + 1-deoxy-L-glycero-tetrulose 4-phosphate + formate <-> D-ribulose 5-phosphate(2-) in the intracellular. D-ribulose 5-phosphate formate-lyase (L-3,4-dihydroxybutan-2-one 4-phosphate-forming) (EC 4.1.99.12), encoded by EC55989_3457 or MetaCyc_GJOM_3524_MONOMER.
- H2O + flavin mononucleotide <-> riboflavin + phosphate in the intracellular. riboflavin-5-phosphate phosphohydrolase (acid optimum) (EC 3.1.3.-, 3.1.3.2), encoded by EC55989_1088 or EC55989_4549.
- H(+) + flavin mononucleotide + ADP <-> riboflavin + ATP in the intracellular. ATP:riboflavin 5'-phosphotransferase (EC 2.7.1.26), encoded by EC55989_0024 or MetaCyc_GJOM_24_MONOMER.
- H(+) + riboflavin + 5-amino-6-(D-ribitylamino)uracil <-> H(+) + 2 6,7-dimethyl-8-(1-D-ribityl)lumazine in the intracellular. 6,7-Dimethyl-8-(1-D-ribityl)lumazine:6,7-dimethyl-8-(1-D-ribityl)lumazine 2,3-butanediyltransferase (EC 2.5.1.9), encoded by EC55989_1830 or MetaCyc_GJOM_429_MONOMER or MetaCyc_GJOM_1863_MONOMER.
- H(+) + 6,7-dimethyl-8-(1-D-ribityl)lumazine + 2 H2O + phosphate <-> H(+) + 1-deoxy-L-glycero-tetrulose 4-phosphate + 5-amino-6-(D-ribitylamino)uracil in the intracellular. 5-amino-6-(D-ribitylamino)uracil butanedionetransferase (EC 2.5.1.78, 2.5.1.9), encoded by EC55989_0425 or MetaCyc_GJOM_429_MONOMER.
- H(+) + CDP + flavin mononucleotide <-> riboflavin + CTP(3-) in the intracellular. CTP:riboflavin 5'-phosphotransferase (EC 2.7.1.161), encoded by EC55989_0024.